# Cardiolipin Biosynthesis CL(i-12:0/i-14:0/16:0/18:2(9Z,11Z)) (SMP0389884)

Organism: Homo sapiens
Category: Metabolite Pathway / Metabolic

## Summary
Cardiolipin (CL) is an important component of the inner mitochondrial membrane where it constitutes about 20% of the total lipid composition. It is essential for the optimal function of numerous enzymes that are involved in mitochondrial energy metabolism (Wikipedia). Cardiolipin biosynthesis occurs mainly in the mitochondria, but there also exists an alternative synthesis route for CDP-diacylglycerol that takes place in the endoplasmic reticulum. This second route may supplement this pathway. All membrane-localized enzymes are coloured dark green in the image. First, dihydroxyacetone phosphate (or glycerone phosphate) from glycolysis is used by the cytosolic enzyme glycerol-3-phosphate dehydrogenase [NAD(+)] to synthesize sn-glycerol 3-phosphate. Second, the mitochondrial outer membrane enzyme glycerol-3-phosphate acyltransferase esterifies an acyl-group to the sn-1 position of sn-glycerol 3-phosphate to form 1-acyl-sn-glycerol 3-phosphate (lysophosphatidic acid or LPA). Third, the enzyme 1-acyl-sn-glycerol-3-phosphate acyltransferase converts LPA into phosphatidic acid (PA or 1,2-diacyl-sn-glycerol 3-phosphate) by esterifying an acyl-group to the sn-2 position of the glycerol backbone. PA is then transferred to the inner mitochondrial membrane to continue cardiolipin synthesis. Fourth, magnesium-dependent phosphatidate cytidylyltransferase catalyzes the conversion of PA into CDP-diacylglycerol. Fifth, CDP-diacylglycerol--glycerol-3-phosphate 3-phosphatidyltransferase synthesizes phosphatidylglycerophosphate (PGP). Sixth, phosphatidylglycerophosphatase and protein-tyrosine phosphatase dephosphorylates PGP to form phosphatidylglycerol (PG). Last, cardiolipin synthase catalyzes the synthesis of cardiolipin by transferring a phosphatidyl group from a second CDP-diacylglycerol to PG. It requires a divalent metal cation cofactor.

## Reactions among these elements
1. Dihydroxyacetone phosphate + NADH => Glycerol 3-phosphate + NAD; catalyst: Glycerol-3-phosphate dehydrogenase [NAD(+)], cytoplasmic (GPD1)
2. Isododecanoyl-CoA + Glycerol 3-phosphate => Coenzyme A + LysoPA(i-12:0/0:0); catalyst: Glycerol-3-phosphate acyltransferase (GPAM)
3. LysoPA(i-12:0/0:0) + Isotetradecanoyl-CoA => PA(i-12:0/i-14:0) + Coenzyme A; catalyst: 1-Acyl-sn-glycerol-3-phosphate acyltransferase epsilon (AGPAT5)
4. Cytidine triphosphate + PA(i-12:0/i-14:0) => Pyrophosphate + CDP-DG(i-12:0/i-14:0); catalyst: Phosphatidate cytidylyltransferase 2 (CDS2)
5. CDP-DG(i-12:0/i-14:0) + Glycerol 3-phosphate => PGP(i-12:0/i-14:0) + Cytidine monophosphate; catalyst: CDP-diacylglycerol--glycerol-3-phosphate 3-phosphatidyltransferase, mitochondrial (PGS1)

## Proteins
Glycerol-3-phosphate dehydrogenase [NAD(+)], cytoplasmic (GPD1, P21695); 1-Acyl-sn-glycerol-3-phosphate acyltransferase epsilon (AGPAT5, Q9NUQ2); Phosphatidate cytidylyltransferase 2 (CDS2, O95674); CDP-diacylglycerol--glycerol-3-phosphate 3-phosphatidyltransferase, mitochondrial (PGS1, Q32NB8); Phosphatidylglycerophosphatase and protein-tyrosine phosphatase 1 (PTPMT1, Q8WUK0); Cardiolipin synthase (CRLS1, Q9UJA2); Glycerol-3-phosphate acyltransferase

## Genes in the diagram
GPAM

## Metabolites
CDP-DG(i-12:0/i-14:0); Coenzyme A; Cytidine monophosphate; Cytidine triphosphate; Dihydroxyacetone phosphate; Glycerol 3-phosphate; Hydrogen Ion; Isododecanoyl-CoA; Isotetradecanoyl-CoA; LysoPA(i-12:0/0:0); NAD; NADH; PA(i-12:0/i-14:0); PG(16:0/16:0); PGP(i-12:0/i-14:0); Phosphate; Pyrophosphate; Water

## References
PMID 16678169, PMID 21173190, PMID 22409430, PMID 16460752, PMID 24549054, PMID 7772607, PMID 14702039, PMID 17974005